Path2Models BMID000000141491: Glycine, serine and threonine metabolism
Organism: Herminiimonas arsenicoxydans
38 reactions and 60 genes.
The model assigns no subsystems; reactions are grouped by the KEGG pathway of their KEGG reaction, so a group may be only a fragment of its pathway. Arrows are two-way because the pipeline did not curate directions.

1. Ectoine hydro-lyase, EC 4.2.1.108
   H2O + ectoine zwitterion <=> N(4)-acetyl-L-2,4-diaminobutyric acid zwitterion  (intracellular)
   Genes: HEAR3378 or MetaCyc_GJCA_3268_MONOMER

2. L-2,4-diaminobutyrate acetyltransferase, EC 2.3.1.178
   H(+) + CoA + N(4)-acetyl-L-2,4-diaminobutyric acid zwitterion <=> acetyl-CoA(4-) + L-2,4-diazaniumylbutyrate  (intracellular)
   Genes: HEAR3380 or MetaCyc_GJCA_3270_MONOMER

3. L-2,4-diaminobutyrate:2-oxoglutarate 4-aminotransferase, EC 2.6.1.-, 2.6.1.76
   2-oxoglutarate + L-2,4-diazaniumylbutyrate <=> L-aspartate 4-semialdehyde + L-glutamate  (intracellular)
   Genes: HEAR3379 or MetaCyc_GJCA_3269_MONOMER

4. L-Aspartate-4-semialdehyde:NADP+ oxidoreductase (phosphorylating), EC 1.2.1.11
   H(+) + 4-phosphonato-L-aspartic acid(2-) + NADPH <=> L-aspartate 4-semialdehyde + NADP(+) + phosphate  (intracellular)
   Genes: HEAR1218 or MetaCyc_GJCA_1175_MONOMER

5. L-Homoserine:NAD+ oxidoreductase, EC 1.1.1.3
   H(+) + NADH(2-) + L-aspartate 4-semialdehyde <=> L-homoserine zwitterion + NAD(+)  (intracellular)
   Genes: HEAR2150

6. ATP:L-homoserine O-phosphotransferase, EC 2.7.1.39
   H(+) + O-phosphonato-L-homoserine(2-) + ADP <=> ATP + L-homoserine zwitterion  (intracellular)
   Genes: HEAR0267 or MetaCyc_GJCA_260_MONOMER

7. L-homoserine:NADP+ oxidoreductase, EC 1.1.1.3
   H(+) + L-aspartate 4-semialdehyde + NADPH <=> L-homoserine zwitterion + NADP(+)  (intracellular)
   Genes: HEAR2150 or MetaCyc_GJCA_2069_MONOMER

8. D-Glycerate:NADP+ 2-oxidoreductase, EC 1.1.1.79, 1.1.1.81, 1.1.1.92
   H(+) + 3-hydroxypyruvate + NADPH <=> D-glycerate + NADP(+)  (intracellular)
   Genes: HEAR0335 or HEAR0804 or MetaCyc_GJCA_324_MONOMER

9. D-Glycerate:NAD+ 2-oxidoreductase, EC 1.1.1.26, 1.1.1.29, 1.1.1.79, 1.1.1.81
   H(+) + NADH(2-) + 3-hydroxypyruvate <=> D-glycerate + NAD(+)  (intracellular)
   Genes: HEAR0335 or HEAR0804

10. ATP:(R)-glycerate 3-phosphotransferase, EC 2.7.1.31
   H(+) + 3-phospho-D-glycerate + ADP <=> D-glycerate + ATP  (intracellular)
   Genes: MetaCyc_GJCA_324_MONOMER

11. ATP:(R)-glycerate 2-phosphotransferase, EC 2.7.1.165, 2.7.1.31
   H(+) + 2-phospho-D-glycerate + ADP <=> D-glycerate + ATP  (intracellular)
   Genes: MetaCyc_GJCA_324_MONOMER

12. 3-Phospho-D-glycerate:NAD+ 2-oxidoreductase, EC 1.1.1.95
   H(+) + NADH(2-) + 3-phospho-hydroxypyruvate <=> 3-phospho-D-glycerate + NAD(+)  (intracellular)
   Genes: HEAR3458 or MetaCyc_GJCA_3229_MONOMER or MetaCyc_GJCA_3347_MONOMER

13. 2-Phospho-D-glycerate 2,3-phosphomutase, EC 5.4.2.1, 5.4.2.4
   3-phospho-D-glycerate <=> 2-phospho-D-glycerate  (intracellular)
   Genes: HEAR0251 or HEAR1955 or HEAR2975 or HEAR3261 or MetaCyc_GJCA_245_MONOMER or MetaCyc_GJCA_915_MONOMER or MetaCyc_GJCA_2866_MONOMER or MetaCyc_GJCA_3153_MONOMER

14. dihydrolipoylprotein:NAD+ oxidoreductase, EC 1.8.1.4
   H(+) + NADH(2-) + lipoylprotein <=> dihydrolipoylprotein + NAD(+)  (intracellular)
   Genes: HEAR0748 or HEAR1770 or HEAR3352

15. S-aminomethyldihydrolipoylprotein:(6S)-tetrahydrofolate aminomethyltransferase (ammonia-forming), EC 2.1.2.10
   NH4(+) + dihydrolipoylprotein + (6R)-5,10-methylenetetrahydrofolate <=> (6S)-5,6,7,8-tetrahydrofolate + S(8)-aminomethyldihydrolipoylprotein  (intracellular)
   Genes: HEAR2380

16. 5,10-Methylenetetrahydrofolate:glycine hydroxymethyltransferase, EC 2.1.2.1
   (6R)-5,10-methylenetetrahydrofolate + H2O + glycine <=> L-serine + (6S)-5,6,7,8-tetrahydrofolate  (intracellular)
   Genes: HEAR2380 or MetaCyc_GJCA_2292_MONOMER

17. L-Serine:glyoxylate aminotransferase, EC 2.6.1.45
   L-serine + glyoxylate <=> glycine + 3-hydroxypyruvate  (intracellular)
   Genes: HEAR2731 or HEAR2380 or MetaCyc_GJCA_2630_MONOMER

18. Glycine:2-oxoglutarate aminotransferase, EC 2.6.1.4, 2.6.1.44
   2-oxoglutarate + glycine <=> glyoxylate + L-glutamate  (intracellular)
   Genes: HEAR2731

19. 3-Phosphoserine:2-oxoglutarate aminotransferase, EC 2.6.1.52
   2-oxoglutarate + O-phospho-L-serine <=> 3-phospho-hydroxypyruvate + L-glutamate  (intracellular)
   Genes: HEAR2580 or MetaCyc_GJCA_2483_MONOMER

20. Glycine:ferricytochrome-c oxidoreductase (deaminating), EC 1.4.2.1
   H2O + 2 ferricytochrome c + glycine <=> 2 H(+) + NH4(+) + 2 ferrocytochrome c + glyoxylate  (intracellular)
   Genes: HEAR2731

21. glycine:oxygen oxidoreductase (deaminating), EC 1.4.3.19, 1.4.3.3
   H2O + glycine + dioxygen <=> NH4(+) + hydrogen peroxide + glyoxylate  (intracellular)
   Genes: HEAR2731

22. L-threonine ammonia-lyase (2-oxobutanoate-forming), EC 4.3.1.19
   NH4(+) + 2-oxobutanoate <=> L-threonine zwitterion  (intracellular)
   Genes: HEAR2861 or MetaCyc_GJCA_2755_MONOMER

23. O-phospho-L-homoserine phosphate-lyase (adding water;L-threonine-forming), EC 4.2.3.1, 4.2.99.2
   O-phosphonato-L-homoserine(2-) + H2O <=> L-threonine zwitterion + phosphate  (intracellular)
   Genes: HEAR2149 or MetaCyc_GJCA_2068_MONOMER

24. L-threonine:NAD+ oxidoreductase, EC 1.1.1.103
   2 H(+) + NADH(2-) + L-2-amino-3-oxobutanoate <=> L-threonine zwitterion + NAD(+)  (intracellular)
   Genes: MetaCyc_GJCA_1963_MONOMER

25. R08557, EC 1.1.1.-, 1.1.1.1, 1.1.99.1
   H(+) + NADH(2-) + betaine aldehyde <=> NAD(+) + choline  (intracellular)
   Genes: HEAR3420

26. choline,reduced-ferredoxin:oxygen oxidoreductase, EC 1.14.15.7
   2 H(+) + 2 reduced ferredoxin + dioxygen + choline <=> 2 oxidized ferredoxin + 2 H2O + betaine aldehyde  (intracellular)
   Genes: HEAR0275

27. choline:acceptor 1-oxidoreductase, EC 1.1.99.1
   choline + an oxidized electron acceptor <=> AH2 + betaine aldehyde  (intracellular)
   Genes: HEAR3420 or MetaCyc_GJCA_3309_MONOMER

28. R08558, EC 1.1.1.-, 1.1.1.1
   H(+) + betaine aldehyde + NADPH <=> NADP(+) + choline  (intracellular)
   Genes: HEAR3420

29. p-cumic alcohol:NAD+ oxidoreductase, EC 1.2.1.3, 1.2.1.8
   H2O + betaine aldehyde + NAD(+) <=> 2 H(+) + NADH(2-) + betaine  (intracellular)
   Genes: MetaCyc_GJCA_3310_MONOMER

30. Trimethylaminoacetate:L-homosysteine S-methyltransferase, EC 2.1.1.5
   homocysteine zwitterion + betaine <=> N,N-dimethylglycine zwitterion + L-methionine zwitterion  (intracellular)
   Genes: HEAR0124 or HEAR2136

31. L-serine ammonia-lyase, EC 4.2.1.13, 4.3.1.15, 4.3.1.17, 4.3.1.19
   NH4(+) + pyruvate <=> L-serine  (intracellular)
   Genes: HEAR2861

32. L-Serine:pyruvate aminotransferase, EC 2.6.1.51
   pyruvate + L-serine <=> L-alanine zwitterion + 3-hydroxypyruvate  (intracellular)
   Genes: HEAR2731

33. O-phospho-L-serine phosphohydrolase, EC 3.1.3.2, 3.1.3.26, 3.1.3.3, 3.1.3.8
   H2O + O-phospho-L-serine <=> L-serine + phosphate  (intracellular)
   Genes: HEAR1915 or MetaCyc_GJCA_1846_MONOMER

34. CDP-diacylglycerol:L-serine 3-phosphatidyltransferase, EC 2.7.8.8
   H(+) + CMP + 3-sn-phosphatidyl-L-serine <=> a CDP-diacylglycerol + L-serine  (intracellular)
   Genes: HEAR1241 or HEAR2940 or MetaCyc_GJCA_1197_MONOMER or MetaCyc_GJCA_2834_MONOMER

35. L-serine hydro-lyase [adding 1-C-(indol-3-yl)glycerol 3-phosphate; L-tryptophan and glyceraldehyde-3-phosphate-forming], EC 4.2.1.20
   H2O + D-glyceraldehyde 3-phosphate + L-tryptophan zwitterion <=> L-serine + (1S,2R)-1-C-(indol-3-yl)glycerol 3-phosphate(2-)  (intracellular)
   Genes: HEAR1223 or HEAR1224 or MetaCyc_GJCA_1179_MONOMER or MetaCyc_GJCA_1180_MONOMER

36. aminoacetone:oxygen oxidoreductase(deaminating), EC 1.4.3.21, 1.4.3.4
   NH4(+) + hydrogen peroxide + methylglyoxal <=> ammonioacetone + H2O + dioxygen  (intracellular)

37. R08050, EC 1.14.11.-
   2-oxoglutarate + ectoine zwitterion + dioxygen <=> 5-hydroxyectoine + CO(2) + succinate(2-)  (intracellular)
   Genes: HEAR3377

38. ATP:L-aspartate 4-phosphotransferase, EC 2.7.2.4
   ATP + L-aspartate(1-) <=> 4-phosphonato-L-aspartic acid(2-) + ADP  (intracellular)
   Genes: HEAR1290 or MetaCyc_GJCA_1244_MONOMER or MetaCyc_GJCA_2549_MONOMER

Genes: HEAR0251, HEAR1955, HEAR2975, HEAR3261, MetaCyc_GJCA_245_MONOMER, MetaCyc_GJCA_915_MONOMER, MetaCyc_GJCA_2866_MONOMER, MetaCyc_GJCA_3153_MONOMER, HEAR3377, HEAR0275, HEAR3378, MetaCyc_GJCA_3268_MONOMER, HEAR3380, MetaCyc_GJCA_3270_MONOMER, HEAR3379, MetaCyc_GJCA_3269_MONOMER, HEAR3420, MetaCyc_GJCA_3309_MONOMER, HEAR2731, HEAR2380, MetaCyc_GJCA_2630_MONOMER, HEAR3458, MetaCyc_GJCA_3229_MONOMER, MetaCyc_GJCA_3347_MONOMER, HEAR1290, MetaCyc_GJCA_1244_MONOMER, MetaCyc_GJCA_2549_MONOMER, HEAR2580, MetaCyc_GJCA_2483_MONOMER, HEAR1915, MetaCyc_GJCA_1846_MONOMER, MetaCyc_GJCA_2292_MONOMER, HEAR2861, MetaCyc_GJCA_2755_MONOMER, HEAR2149, MetaCyc_GJCA_2068_MONOMER, HEAR1218, MetaCyc_GJCA_1175_MONOMER, HEAR0267, MetaCyc_GJCA_260_MONOMER, HEAR2150, MetaCyc_GJCA_2069_MONOMER, HEAR0335, HEAR0804, MetaCyc_GJCA_324_MONOMER, HEAR0748, HEAR1770, HEAR3352, HEAR1241, HEAR2940, MetaCyc_GJCA_1197_MONOMER, MetaCyc_GJCA_2834_MONOMER, HEAR1223, HEAR1224, MetaCyc_GJCA_1179_MONOMER, MetaCyc_GJCA_1180_MONOMER, HEAR0124, HEAR2136, MetaCyc_GJCA_3310_MONOMER, MetaCyc_GJCA_1963_MONOMER